1111729.3 (emmamglass/ProbioticsAndWomensHealth): Pyrimidine metabolism
Organism: Corynebacterium sputi DSM 45148
58 reactions and 50 genes.
The model file names no subsystems; reactions are grouped by the subsystem or pathway that their identifiers have in BiGG, VMH, KEGG or MetaCyc, so a group may be only a fragment of its pathway.
Gene identifiers with a prefix, such as rhi:NGR_a03840, appear to be sequence matches in KEGG and can belong to other species.

- Hydracrylic acid + NADP <-> 3-Oxopropanoate + NADPH + H+ in the cytosol. 3-Hydroxypropionate:Nadp+ Oxidoreductase (EC 1.1.1.-, 1.1.1.298), encoded by rhi:NGR_a03840 or tum:CBW65_02140 or upv:EJN92_13705 or ttu:TERTU_2722.
- Orotidylic acid + PPi + H+ <-> Orotate + PRPP in the cytosol. OPRT (EC 2.4.2.10), encoded by cee:CENDO_10280.
- Uracil + PRPP -> PPi + H+ + UMP in the cytosol. UMP diphosphorylase (EC 2.4.2.9), encoded by cvt:B843_02860 or cxe:FOB82_11920.
- H2O + UMP -> Phosphate + Uridine in the cytosol. Rxnqt-4150 (EC 3.1.3.5), encoded by ibu:IB211_02953c or bln:Blon_2163 or bana:BARAN1_0251.
- Cytidine + H2O + H+ <-> Uridine + NH3 in the cytosol. Cytidine Deaminase (EC 3.5.4.5), encoded by dau:Daud_2046.
- ITP + Uridine <-> H+ + IDP + UMP in the cytosol. ITP:uridine 5'-phosphotransferase (EC 2.7.1.48), encoded by dva:DAD186_15460.
- ITP + Cytidine <-> CMP + H+ + IDP in the cytosol. ITP:cytidine 5'-phosphotransferase (EC 2.7.1.48), encoded by dva:DAD186_15460.
- Uridine + dUTP <-> H+ + UMP + dUDP in the cytosol. dUTP:uridine 5'-phosphotransferase (EC 2.7.1.48), encoded by dva:DAD186_15460.
- dGTP + Uridine <-> H+ + UMP + dGDP in the cytosol. dGTP:uridine 5'-phosphotransferase (EC 2.7.1.48), encoded by dva:DAD186_15460.
- GTP + Uridine <-> GDP + H+ + UMP in the cytosol. GTP:uridine 5'-phosphotransferase (EC 2.7.1.48), encoded by dva:DAD186_15460.
- UTP + Uridine <-> UDP + H+ + UMP in the cytosol. UTP:uridine 5'-phosphotransferase (EC 2.7.1.48), encoded by dva:DAD186_15460.
- Uridine + dCTP <-> H+ + UMP + dCDP in the cytosol. dCTP:uridine 5'-phosphotransferase (EC 2.7.1.48), encoded by dva:DAD186_15460.
- Uridine + TTP <-> H+ + UMP + dTDP in the cytosol. dTTP:uridine 5'-phosphotransferase (EC 2.7.1.48), encoded by dva:DAD186_15460.
- ATP + Uridine <-> ADP + H+ + UMP in the cytosol. ATP:uridine 5'-phosphotransferase (EC 2.7.1.48), encoded by dva:DAD186_15460.
- dATP + Uridine <-> H+ + UMP + dADP in the cytosol. dATP:uridine 5'-phosphotransferase (EC 2.7.1.48), encoded by dva:DAD186_15460.
- ATP + H+ + UMP <-> ADP + UDP in the cytosol. Ump Kinase (EC 2.7.4.14, 2.7.4.22, 2.7.4.4), encoded by chm:B842_06370 or cxe:FOB82_10865.
- dATP + Cytidine <-> CMP + H+ + dADP in the cytosol. dATP:cytidine 5'-phosphotransferase (EC 2.7.1.48), encoded by dva:DAD186_15460.
- ATP + H+ + dTMP <-> dTDP + ADP in the cytosol. Thymidylate Kinase (EC 2.7.4.12, 2.7.4.13, 2.7.4.9), encoded by cxe:FOB82_08095 or pfla:Pflav_075160 or ahg:AHOG_01405.
- TTP + Cytidine <-> CMP + H+ + dTDP in the cytosol. dTTP:cytidine 5'-phosphotransferase (EC 2.7.1.48), encoded by dva:DAD186_15460.
- ATP + dTDP <-> ADP + TTP in the cytosol. Dtdp Phosphotransferase (EC 2.7.4.6), encoded by cxe:FOB82_08775.
- CDP + trdrd <-> dCDP + H2O + trdox in the cytosol. 2'-Deoxycytidine diphosphate:oxidized-thioredoxin 2'-oxidoreductase (EC 1.17.4.1), encoded by thas:C6Y53_03775 or coa:DR71_1651 or cxe:FOB82_08380 or jpo:G7058_09485.
- dCTP + Cytidine <-> CMP + H+ + dCDP in the cytosol. dCTP:cytidine 5'-phosphotransferase (EC 2.7.1.48), encoded by dva:DAD186_15460.
- ATP + H+ + dCMP <-> ADP + dCDP in the cytosol. Cytidylate Kinase (EC 2.7.4.14, 2.7.4.25), encoded by chm:B842_06370.
- ATP + dCDP <-> ADP + dCTP in the cytosol. Dcdp Phosphotransferase (EC 2.7.4.6), encoded by cxe:FOB82_08775.
- H2O + H+ + dCTP <-> NH3 + dUTP in the cytosol. Dctp Deaminase (EC 3.5.4.13), encoded by clw:CLAC_11540.
- dUTP + H2O -> PPi + 2 H+ + dUMP in the cytosol. Dutp Pyrophosphatase (EC 3.6.1.19, 3.6.1.23), encoded by cxe:FOB82_08485 or csph:CSPHI_05895 or cxe:FOB82_02095 or cst:CLOST_0588.
- 5-10-Methylenetetrahydrofolate + dUMP + FADH2 <-> dTMP + FAD + Tetrahydrofolate in the cytosol. 5,10-Methylenetetrahydrofolate,Nadph:Dump C-Methyltransferase (EC 2.1.1.148), encoded by clw:CLAC_05410.
- H2O + dTMP -> Thymidine + Phosphate in the cytosol. 5'-nucleotidase (dTMP) (EC 3.1.3.35, 3.1.3.5), encoded by ibu:IB211_02953c or bln:Blon_2163 or bana:BARAN1_0251.
- ATP + H+ + dUMP <-> dUDP + ADP in the cytosol. ATP:dUMP phosphotransferase (EC 2.7.4.4, 2.7.4.9), encoded by cxe:FOB82_08095 or pfla:Pflav_075160 or ahg:AHOG_01405.
- UDP + trdrd <-> H2O + dUDP + trdox in the cytosol. 2'-Deoxyuridine 5'-diphosphate:oxidized-thioredoxin (EC 1.17.4.1), encoded by thas:C6Y53_03775 or coa:DR71_1651 or cxe:FOB82_08380 or jpo:G7058_09485.
- dUTP + Cytidine <-> CMP + H+ + dUDP in the cytosol. dUTP:cytidine 5'-phosphotransferase (EC 2.7.1.48), encoded by dva:DAD186_15460.
- ATP + dUDP <-> ADP + dUTP in the cytosol. Dudp Phosphotransferase (EC 2.7.4.6), encoded by cxe:FOB82_08775.
- NADPH + H+ + trdox <-> NADP + trdrd in the cytosol. Thioredoxin Reductase (Nadph) (EC 1.6.4.5, 1.8.1.9), encoded by eol:Emtol_0224 or cxe:FOB82_05365 or god:GKZ92_03440 or msal:DSM43276_02439 or git:C6V83_10585 or git:C6V83_01165 or nad:NCTC11293_04798.
- 5-10-Methylenetetrahydrofolate + dUMP -> dTMP + Dihydrofolate in the cytosol. 5,10-Methylenetetrahydrofolate:dUMP C-methyltransferase (EC 2.1.1.45), encoded by cxe:FOB82_07870.
- H2O + dUMP -> Phosphate + Deoxyuridine in the cytosol. 5'-Nucleotidase (Dump) (EC 3.1.3.5), encoded by ibu:IB211_02953c or bln:Blon_2163 or bana:BARAN1_0251.
- Deoxycytidine + H2O + H+ <-> Deoxyuridine + NH3 in the cytosol. Deoxycytidine aminohydrolase (EC 3.5.4.14, 3.5.4.5), encoded by dau:Daud_2046.
- dGTP + Cytidine <-> CMP + H+ + dGDP in the cytosol. dGTP:cytidine 5'-phosphotransferase (EC 2.7.1.48), encoded by dva:DAD186_15460.
- S-Dihydroorotate + Chinone <-> Quinol + Orotate in the cytosol. (S)-dihydroorotate:quinone oxidoreductase (EC 1.3.5.2), encoded by chm:B842_06765.
- UppppU + H2O -> UTP + H+ + UMP in the cytosol. P1,P4-Bis(5'-Uridyl)-Tetraphosphate Uridylohydrolase (EC 3.6.1.17), encoded by ruk:A4V00_00475 or tth:TT_C1859.
- UTP + Cytidine <-> UDP + CMP + H+ in the cytosol. UTP:cytidine 5'-phosphotransferase (EC 2.7.1.48), encoded by dva:DAD186_15460.
- H2O + ATP + L-Glutamine + UTP -> ADP + Phosphate + L-Glutamate + CTP + 2 H+ in the cytosol. CTP synthase (EC 6.3.4.2), encoded by csan:E3227_05100 or hhm:BN341_18130.
- H2O + CTP + H+ <-> NH3 + UTP in the cytosol. CTP aminohydrolase (EC 3.5.4.13), encoded by clw:CLAC_11540.
- ATP + NH3 + UTP -> ADP + Phosphate + CTP + 2 H+ in the cytosol. Utp:Ammonia Ligase (Adp-Forming) (EC 6.3.4.2), encoded by csan:E3227_05100 or hhm:BN341_18130.
- ATP + CDP <-> ADP + CTP in the cytosol. ATP:CDP phosphotransferase (EC 2.7.4.6), encoded by cxe:FOB82_08775.
- ATP + UDP <-> ADP + UTP in the cytosol. ATP:UDP phosphotransferase (EC 2.7.4.6), encoded by cxe:FOB82_08775.
- H+ + Orotidylic acid -> CO2 + UMP in the cytosol. ODCase (EC 4.1.1.23), encoded by csph:CSPHI_06270.
- H2O + 2 ATP + L-Glutamine + H2CO3 -> 2 ADP + Phosphate + L-Glutamate + 2 H+ + Carbamoylphosphate in the cytosol. CARBPSYN-RXN (EC 6.3.5.5), encoded by csph:CSPHI_06265 or haxi:HAALTHF_04080n or cxe:FOB82_11935.
- Carbamoylphosphate + L-Aspartate -> N-Carbamoyl-L-aspartate + Phosphate + H+ in the cytosol. ASPCARBTRANS-RXN (EC 2.1.3.2), encoded by cxe:FOB82_11925.
- H+ + N-Carbamoyl-L-aspartate <-> H2O + S-Dihydroorotate in the cytosol. Dihydroorotase (EC 3.5.2.3), encoded by clw:CLAC_06035.
- dCMP + H2O -> Phosphate + Deoxycytidine in the cytosol. 5'-Nucleotidase (Dcmp) (EC 3.1.3.-, 3.1.3.5), encoded by ibu:IB211_02953c or bln:Blon_2163 or bana:BARAN1_0251.
- H2O + CMP -> Phosphate + Cytidine in the cytosol. Cytidine-5'-Monophosphate Phosphohydrolase (EC 3.1.3.5, 3.1.3.91), encoded by ibu:IB211_02953c or bln:Blon_2163 or bana:BARAN1_0251.
- ATP + Cytidine <-> ADP + CMP + H+ in the cytosol. ATP:cytidine 5'-phosphotransferase (EC 2.7.1.-, 2.7.1.213, 2.7.1.48), encoded by dva:DAD186_15460.
- GTP + Cytidine <-> GDP + CMP + H+ in the cytosol. GTP:cytidine 5'-phosphotransferase (EC 2.7.1.-, 2.7.1.48), encoded by dva:DAD186_15460.
- ATP + CMP + H+ <-> ADP + CDP in the cytosol. Cytidylate Kinase (EC 2.7.4.14, 2.7.4.25), encoded by chm:B842_06370.
- H2O + CMP <-> Cytosine + alpha-D-Ribose 5-phosphate in the cytosol. Cytidine-5'-Monophosphate Phosphoribohydrolase (EC 3.2.2.10), encoded by pala:CO695_08310.
- H2O + H+ + Cytosine -> NH3 + Uracil in the cytosol. Cytosine aminohydrolase (EC 3.5.4.1), encoded by cgy:CGLY_01435 or sfa:Sfla_2548.
- 5-Methylcytosine + H2O + H+ <-> Thymine + NH3 in the cytosol. 5-Methylcytosine aminohydrolase (EC 3.5.4.1), encoded by cgy:CGLY_01435 or sfa:Sfla_2548.
- 2'-Deoxy-5-hydroxymethylcytidine-5'-diphosphate + ATP <-> 2'-Deoxy-5-hydroxymethylcytidine-5'-triphosphate + ADP in the cytosol. Atp:2'-Deoxy-5-Hydroxymethylcytidine-5'-Diphosphate Phosphotransferase (EC 2.7.4.6), encoded by cxe:FOB82_08775.

Genes: rhi:NGR_a03840, tum:CBW65_02140, upv:EJN92_13705, ttu:TERTU_2722, clw:CLAC_05410, cvt:B843_02860, cxe:FOB82_11920, cxe:FOB82_08095, pfla:Pflav_075160, ahg:AHOG_01405, eol:Emtol_0224, cxe:FOB82_05365, god:GKZ92_03440, msal:DSM43276_02439, git:C6V83_10585, git:C6V83_01165, nad:NCTC11293_04798, thas:C6Y53_03775, coa:DR71_1651, cxe:FOB82_08380, jpo:G7058_09485, cxe:FOB82_11925, cxe:FOB82_08485, csph:CSPHI_05895, cxe:FOB82_02095, cst:CLOST_0588, cee:CENDO_10280, dau:Daud_2046, ruk:A4V00_00475, tth:TT_C1859, csph:CSPHI_06270, csph:CSPHI_06265, haxi:HAALTHF_04080n, cxe:FOB82_11935, cxe:FOB82_07870, ibu:IB211_02953c, bln:Blon_2163, bana:BARAN1_0251, dva:DAD186_15460, csan:E3227_05100, hhm:BN341_18130, chm:B842_06370, cxe:FOB82_10865, chm:B842_06765, pala:CO695_08310, clw:CLAC_11540, cgy:CGLY_01435, sfa:Sfla_2548, cxe:FOB82_08775, clw:CLAC_06035